KBase model GCF_000008745.1: Phenylalanine, tyrosine and tryptophan biosynthesis
Organism: Chlamydia pneumoniae CWL029
11 reactions and 6 genes.
The model file names no subsystems; reactions are grouped by the subsystem or pathway that their identifiers have in BiGG, VMH, KEGG or MetaCyc, so a group may be only a fragment of its pathway.

1. ATP:shikimate 3-phosphotransferase, EC 2.7.1.71
   ATP + Shikimate ⇌ ADP + H+ + 3-phosphoshikimate  (cytosol)
   Genes: CPn1038
   KEGG R02412

2. Phosphoenolpyruvate:3-phosphoshikimate 5-O-(1-carboxyvinyl)-transferase, EC 2.5.1.19
   Phosphoenolpyruvate + 3-phosphoshikimate ⇌ Phosphate + 5-O--1-Carboxyvinyl-3-phosphoshikimate  (cytosol)
   Genes: CPn1039
   KEGG R03460

3. 5-O-(1-Carboxyvinyl)-3-phosphoshikimate phosphate-lyase (chorismate-forming), EC 4.2.3.5
   5-O--1-Carboxyvinyl-3-phosphoshikimate → Phosphate + Chorismate  (cytosol)
   Genes: CPn1037
   KEGG R01714

4. Chorismate pyruvatemutase, EC 5.4.99.5
   Chorismate → Prephenate  (cytosol)
   KEGG R01715

5. prephenate hydro-lyase (decarboxylating; phenylpyruvate-forming), EC 4.2.1.51, 4.2.1.91
   H+ + Prephenate → H2O + CO2 + Phenylpyruvate  (cytosol)
   KEGG R01373

6. Prephenate:NADP+ oxidoreductase(decarboxylating), EC 1.3.1.13
   NADP + Prephenate → NADPH + CO2 + p-hydroxyphenylpyruvate  (cytosol)
   KEGG R01730

7. chorismate pyruvate-lyase (amino-accepting; anthranilate-forming), EC 4.1.3.27
   NH3 + Chorismate → H2O + Pyruvate + H+ + Anthranilate  (cytosol)
   KEGG R00985

8. Shikimate:NADP+ 3-oxidoreductase, EC 1.1.1.25, 1.1.1.282
   NADP + Shikimate ⇌ NADPH + H+ + 3-Dehydroshikimate  (cytosol)
   Genes: CPn1035
   KEGG R02413

9. Phosphoenolpyruvate:D-erythrose-4-phosphate C-(1-carboxyvinyl)transferase (phosphate hydrolysing, 2-carboxy-2-oxoethyl-forming), EC 2.5.1.54, 4.1.2.15
   H2O + Phosphoenolpyruvate + D-Erythrose4-phosphate → Phosphate + DAHP  (cytosol)
   Genes: CPn0484
   KEGG R01826

10. 2-Dehydro-3-deoxy-D-arabino-heptonate 7-phosphate phosphate-lyase (cyclyzing), EC 4.2.3.4
   DAHP → Phosphate + 5-Dehydroquinate  (cytosol)
   Genes: CPn1036
   KEGG R03083

11. 3-Dehydroquinate hydro-lyase, EC 4.2.1.10
   5-Dehydroquinate → H2O + 3-Dehydroshikimate  (cytosol)
   Genes: CPn1035
   KEGG R03084